One subsystem of Path2Models BMID000000141068, a genome-scale metabolic model of Bacillus cereus (strain ZK / E33L): 29 reactions and 26 genes.
The model assigns no subsystems; reactions are grouped by the KEGG pathway of their KEGG reaction, so a group may be only a fragment of its pathway. Arrows are two-way because the pipeline did not curate directions.

1. 5,10-methylenetetrahydrofolate,NADPH:dUMP C-methyltransferase, EC 2.1.1.148
   H(+) + (6R)-5,10-methylenetetrahydrofolate + dUMP + NADPH <=> dTMP + NADP(+) + (6S)-5,6,7,8-tetrahydrofolate  (intracellular)
   Genes: BCZK3445 or MetaCyc_GHG7_3509_MONOMER

2. 5,10-Methylenetetrahydrofolate:dUMP C-methyltransferase, EC 2.1.1.45
   (6R)-5,10-methylenetetrahydrofolate + dUMP <=> dTMP + dihydrofolate(2-)  (intracellular)
   Genes: BCZK2020 or MetaCyc_GHG7_2093_MONOMER

3. 5,6,7,8-tetrahydrofolate:NAD+ oxidoreductase, EC 1.5.1.3
   H(+) + NADH(2-) + dihydrofolate(2-) <=> (6S)-5,6,7,8-tetrahydrofolate + NAD(+)  (intracellular)
   Genes: BCZK2021

4. dihydrofolate:NAD+ oxidoreductase, EC 1.5.1.3
   H(+) + NADH(2-) + folate <=> dihydrofolate(2-) + NAD(+)  (intracellular)
   Genes: BCZK2021

5. 5,6,7,8-tetrahydrofolate:NADP+ oxidoreductase, EC 1.5.1.3
   H(+) + dihydrofolate(2-) + NADPH <=> NADP(+) + (6S)-5,6,7,8-tetrahydrofolate  (intracellular)
   Genes: BCZK2021 or MetaCyc_GHG7_624_MONOMER or MetaCyc_GHG7_2094_MONOMER

6. dihydrofolate:NADP+ oxidoreductase, EC 1.5.1.3
   H(+) + NADPH + folate <=> dihydrofolate(2-) + NADP(+)  (intracellular)
   Genes: BCZK2021

7. 5,10-methylenetetrahydrofolate:NADP+ oxidoreductase, EC 1.5.1.5
   (6R)-5,10-methylenetetrahydrofolate + NADP(+) <=> (6R)-5,10-methenyltetrahydrofolate + NADPH  (intracellular)
   Genes: BCZK3934

8. R04326, EC 2.1.2.2
   H2O + N(1)-(5-phospho-D-ribosyl)glycinamide(1-) + (6R)-5,10-methenyltetrahydrofolate <=> 2 H(+) + N(2)-formyl-N(1)-(5-phospho-D-ribosyl)glycinamide(2-) + (6S)-5,6,7,8-tetrahydrofolate  (intracellular)
   Genes: BCZK0272

9. 10-Formyltetrahydrofolate:5'-phosphoribosylglycinamide formyltransferase, EC 2.1.2.2
   H(+) + N(2)-formyl-N(1)-(5-phospho-D-ribosyl)glycinamide(2-) + (6S)-5,6,7,8-tetrahydrofolate <=> 10-formyltetrahydrofolate(2-) + N(1)-(5-phospho-D-ribosyl)glycinamide(1-)  (intracellular)
   Genes: BCZK0272 or BCZK0273 or BCZK1914 or MetaCyc_GHG7_320_MONOMER

10. 10-Formyltetrahydrofolate:5'-phosphoribosyl-5-amino-4-imidazolecarboxamide formyltransferase, EC 2.1.2.3
   10-formyltetrahydrofolate(2-) + 5-amino-1-(5-phospho-D-ribosyl)imidazole-4-carboxamide(2-) <=> 5-formamido-1-(5-phospho-D-ribosyl)imidazole-4-carboxamide(2-) + (6S)-5,6,7,8-tetrahydrofolate  (intracellular)
   Genes: BCZK0273 or BCZK0272 or BCZK1914 or MetaCyc_GHG7_321_MONOMER

11. 5,10-Methylenetetrahydrofolate:glycine hydroxymethyltransferase, EC 2.1.2.1
   (6R)-5,10-methylenetetrahydrofolate + H2O + glycine <=> L-serine + (6S)-5,6,7,8-tetrahydrofolate  (intracellular)
   Genes: BCZK5015 or BCZK3981 or MetaCyc_GHG7_5094_MONOMER

12. S-aminomethyldihydrolipoylprotein:(6S)-tetrahydrofolate aminomethyltransferase (ammonia-forming), EC 2.1.2.10
   NH4(+) + dihydrolipoylprotein + (6R)-5,10-methylenetetrahydrofolate <=> (6S)-5,6,7,8-tetrahydrofolate + S(8)-aminomethyldihydrolipoylprotein  (intracellular)
   Genes: BCZK3981 or BCZK5015

13. 5-Methyltetrahydrofolate:L-homocysteine S-methyltransferase, EC 2.1.1.13, 2.1.1.14
   L-methionine zwitterion + (6S)-5,6,7,8-tetrahydrofolate <=> homocysteine zwitterion + 5-methyltetrahydrofolate(2-)  (intracellular)
   Genes: BCZK4005 or BCZK3760 or BCZK4006 or MetaCyc_GHG7_4066_MONOMER

14. Trimethylsulfonium:tetrahydrofolate N-methyltransferase, EC 2.1.1.19
   H(+) + 5-methyltetrahydrofolate(2-) + dimethyl sulfide <=> trimethylsulfonium + (6S)-5,6,7,8-tetrahydrofolate  (intracellular)

15. 10-Formyltetrahydrofolate:L-methionyl-tRNA N-formyltransferase, EC 2.1.2.9
   (6S)-5,6,7,8-tetrahydrofolate + N-formylmethionyl-tRNA(fMet) <=> 10-formyltetrahydrofolate(2-) + Met-tRNA(Met)  (intracellular)
   Genes: BCZK3523 or BCZK3625

16. 5,10-Methenyltetrahydrofolate 5-hydrolase (decyclizing), EC 3.5.4.9, 6.3.4.3
   H2O + (6R)-5,10-methenyltetrahydrofolate <=> H(+) + 10-formyltetrahydrofolate(2-)  (intracellular)
   Genes: BCZK3934 or MetaCyc_GHG7_3995_MONOMER

17. Formate:tetrahydrofolate ligase (ADP-forming), EC 3.5.4.9, 6.3.4.3
   ATP + formate + (6S)-5,6,7,8-tetrahydrofolate <=> 10-formyltetrahydrofolate(2-) + ADP + phosphate  (intracellular)
   Genes: BCZK1914 or BCZK0272 or BCZK0273 or MetaCyc_GHG7_1987_MONOMER

18. 10-Formyltetrahydrofolate amidohydrolase, EC 3.5.1.10
   H2O + 10-formyltetrahydrofolate(2-) <=> H(+) + formate + (6S)-5,6,7,8-tetrahydrofolate  (intracellular)

19. 5,6,7,8-tetrahydrofolate:NAD+ oxidoreductase, EC 1.5.1.3
   2 H(+) + 2 NADH(2-) + folate <=> (6S)-5,6,7,8-tetrahydrofolate + 2 NAD(+)  (intracellular)
   Genes: BCZK2021

20. 5,10-methylenetetrahydrofolate:NAD+ oxidoreductase, EC 1.5.1.15, 1.5.1.5
   (6R)-5,10-methylenetetrahydrofolate + NAD(+) <=> NADH(2-) + (6R)-5,10-methenyltetrahydrofolate  (intracellular)
   Genes: BCZK3934

21. 5-Formyltetrahydrofolate cyclo-ligase (ADP-forming), EC 6.3.3.2
   H(+) + ATP + 5-Formyltetrahydrofolate <=> H(+) + (6R)-5,10-methenyltetrahydrofolate + ADP + phosphate  (intracellular)
   Genes: BCZK4016

22. S-Aminomethyldihydrolipoylprotein:(6S)-tetrahydrofolate aminomethyltransferase (ammonia-forming), EC 2.1.2.10
   H2O + (6R)-5,10-methenyltetrahydrofolate <=> H(+) + 5-Formyltetrahydrofolate  (intracellular)
   Genes: BCZK3981

23. 5-Formiminotetrahydrofolate ammonia-lyase (cyclizing), EC 4.3.1.4
   2 H(+) + 5-formimidoyltetrahydrofolate(2-) <=> NH4(+) + (6R)-5,10-methenyltetrahydrofolate  (intracellular)

24. 5-methyltetrahydrofolate:NAD+ oxidoreductase, EC 1.5.1.20
   H(+) + NADH(2-) + (6R)-5,10-methylenetetrahydrofolate <=> 5-methyltetrahydrofolate(2-) + NAD(+)  (intracellular)

25. 5-methyltetrahydrofolate:ferredoxin oxidoreductase, EC 1.5.7.1
   2 H(+) + 2 reduced ferredoxin + (6R)-5,10-methylenetetrahydrofolate <=> 2 oxidized ferredoxin + 5-methyltetrahydrofolate(2-)  (intracellular)

26. 5,6,7,8-tetrahydrofolate:NADP+ oxidoreductase, EC 1.5.1.3
   2 H(+) + 2 NADPH + folate <=> 2 NADP(+) + (6S)-5,6,7,8-tetrahydrofolate  (intracellular)
   Genes: BCZK2021

27. 5-Formiminotetrahydrofolate:L-glutamate N-formiminotransferase, EC 2.1.2.5, 4.3.1.4
   L-glutamate + 5-formimidoyltetrahydrofolate(2-) <=> N-formimidoyl-L-glutamate(1-) + (6S)-5,6,7,8-tetrahydrofolate  (intracellular)
   Genes: BCZK3351

28. 5,10-Methylenetetrahydrofolate:D-alanine 2-hydroxymethyltransferase, EC 2.1.2.7
   D-alanine zwitterion + (6R)-5,10-methylenetetrahydrofolate + H2O <=> 2-methylserine zwitterion + (6S)-5,6,7,8-tetrahydrofolate  (intracellular)
   Genes: BCZK3981 or BCZK5015

29. 5-Formiminotetrahydrofolate:glycine N-formiminotransferase, EC 2.1.2.4
   glycine + 5-formimidoyltetrahydrofolate(2-) <=> N-formimidoylglycine zwitterion + (6S)-5,6,7,8-tetrahydrofolate  (intracellular)

Genes: BCZK0272, BCZK0273, BCZK1914, MetaCyc_GHG7_320_MONOMER, MetaCyc_GHG7_321_MONOMER, BCZK3445, MetaCyc_GHG7_3509_MONOMER, BCZK2020, MetaCyc_GHG7_2093_MONOMER, BCZK5015, BCZK3981, MetaCyc_GHG7_5094_MONOMER, BCZK4005, BCZK3760, BCZK4006, MetaCyc_GHG7_4066_MONOMER, BCZK2021, MetaCyc_GHG7_624_MONOMER, MetaCyc_GHG7_2094_MONOMER, BCZK3934, MetaCyc_GHG7_3995_MONOMER, BCZK4016, BCZK3523, BCZK3625, MetaCyc_GHG7_1987_MONOMER, BCZK3351

Subsystem: One carbon pool by folate